blankName (saracardoso/Metabolic_Models): Protein assembly
Organism: Homo sapiens
24 reactions and 13 genes.

reaction | equation | compartment | EC | gene rule | PMID
MAR05151 | 1827 ATP + 13 glycyl-tRNA(gly) + 1828 H2O + 63 L-alanyl-tRNA(ala) + 27 L-arginyl-tRNA(arg) + 17 L-asparaginyl-tRNA(asn) + 36 L-aspartyl-tRNA(asp) + 35 L-cysteinyl-tRNA(cys) + 20 L-glutaminyl-tRNA(gln) + 62 L-glutamyl-tRNA(glu) + 16 L-histidyl-tRNA(his) + 9 L-isoleucyl-tRNA(ile) + 64 L-leucyl-tRNA(leu) + 60 L-lysyl-tRNA(lys) + 7 L-methionyl-tRNA(met) + 35 L-phenylalanyl-tRNA(phe) + 24 L-prolyl-tRNA(pro) + 28 L-seryl-tRNA(ser) + 29 L-threonyl-tRNA(thr) + 2 L-tryptophanyl-tRNA(trp) + 19 L-tyrosyl-tRNA(tyr) + 43 L-valyl-tRNA(val) -> 1827 ADP + albumin + 2425 H+ + 1827 Pi + 63 tRNA(ala) + 27 tRNA(arg) + 17 tRNA(asn) + 36 tRNA(asp) + 35 tRNA(cys) + 20 tRNA(gln) + 62 tRNA(glu) + 13 tRNA(gly) + 16 tRNA(his) + 9 tRNA(ile) + 64 tRNA(leu) + 60 tRNA(lys) + 7 tRNA(met) + 35 tRNA(phe) + 24 tRNA(pro) + 28 tRNA(ser) + 29 tRNA(thr) + 2 tRNA(trp) + 19 tRNA(tyr) + 43 tRNA(val) | cytosol | - | ALB | - Closed in the default model.
MAR05152 | 1269 ATP + 16 glycyl-tRNA(gly) + 1270 H2O + 34 L-alanyl-tRNA(ala) + 16 L-arginyl-tRNA(arg) + 19 L-asparaginyl-tRNA(asn) + 25 L-aspartyl-tRNA(asp) + 3 L-cysteinyl-tRNA(cys) + 17 L-glutaminyl-tRNA(gln) + 29 L-glutamyl-tRNA(glu) + 9 L-histidyl-tRNA(his) + 20 L-isoleucyl-tRNA(ile) + 59 L-leucyl-tRNA(leu) + 26 L-lysyl-tRNA(lys) + 14 L-methionyl-tRNA(met) + 25 L-phenylalanyl-tRNA(phe) + 16 L-prolyl-tRNA(pro) + 30 L-seryl-tRNA(ser) + 29 L-threonyl-tRNA(thr) + 3 L-tryptophanyl-tRNA(trp) + 9 L-tyrosyl-tRNA(tyr) + 24 L-valyl-tRNA(val) -> 1269 ADP + antichymotrypsin + 1680 H+ + 1269 Pi + 34 tRNA(ala) + 16 tRNA(arg) + 19 tRNA(asn) + 25 tRNA(asp) + 3 tRNA(cys) + 17 tRNA(gln) + 29 tRNA(glu) + 16 tRNA(gly) + 9 tRNA(his) + 20 tRNA(ile) + 59 tRNA(leu) + 26 tRNA(lys) + 14 tRNA(met) + 25 tRNA(phe) + 16 tRNA(pro) + 30 tRNA(ser) + 29 tRNA(thr) + 3 tRNA(trp) + 9 tRNA(tyr) + 24 tRNA(val) | cytosol | - | SERPINA3 | - Closed in the default model.
MAR05153 | 1254 ATP + 24 glycyl-tRNA(gly) + 1255 H2O + 26 L-alanyl-tRNA(ala) + 7 L-arginyl-tRNA(arg) + 19 L-asparaginyl-tRNA(asn) + 24 L-aspartyl-tRNA(asp) + 3 L-cysteinyl-tRNA(cys) + 18 L-glutaminyl-tRNA(gln) + 32 L-glutamyl-tRNA(glu) + 13 L-histidyl-tRNA(his) + 20 L-isoleucyl-tRNA(ile) + 51 L-leucyl-tRNA(leu) + 34 L-lysyl-tRNA(lys) + 10 L-methionyl-tRNA(met) + 27 L-phenylalanyl-tRNA(phe) + 19 L-prolyl-tRNA(pro) + 25 L-seryl-tRNA(ser) + 30 L-threonyl-tRNA(thr) + 3 L-tryptophanyl-tRNA(trp) + 6 L-tyrosyl-tRNA(tyr) + 27 L-valyl-tRNA(val) -> 1254 ADP + antitrypsin + 1657 H+ + 1254 Pi + 26 tRNA(ala) + 7 tRNA(arg) + 19 tRNA(asn) + 24 tRNA(asp) + 3 tRNA(cys) + 18 tRNA(gln) + 32 tRNA(glu) + 24 tRNA(gly) + 13 tRNA(his) + 20 tRNA(ile) + 51 tRNA(leu) + 34 tRNA(lys) + 10 tRNA(met) + 27 tRNA(phe) + 19 tRNA(pro) + 25 tRNA(ser) + 30 tRNA(thr) + 3 tRNA(trp) + 6 tRNA(tyr) + 27 tRNA(val) | cytosol | - | SERPINA1 | - Closed in the default model.
MAR05154 | 13683 ATP + 207 glycyl-tRNA(gly) + 13684 H2O + 275 L-alanyl-tRNA(ala) + 150 L-arginyl-tRNA(arg) + 247 L-asparaginyl-tRNA(asn) + 233 L-aspartyl-tRNA(asp) + 25 L-cysteinyl-tRNA(cys) + 230 L-glutaminyl-tRNA(gln) + 298 L-glutamyl-tRNA(glu) + 115 L-histidyl-tRNA(his) + 285 L-isoleucyl-tRNA(ile) + 533 L-leucyl-tRNA(leu) + 357 L-lysyl-tRNA(lys) + 79 L-methionyl-tRNA(met) + 224 L-phenylalanyl-tRNA(phe) + 171 L-prolyl-tRNA(pro) + 392 L-seryl-tRNA(ser) + 300 L-threonyl-tRNA(thr) + 37 L-tryptophanyl-tRNA(trp) + 151 L-tyrosyl-tRNA(tyr) + 252 L-valyl-tRNA(val) -> 13683 ADP + apoB100 + 18220 H+ + 13683 Pi + 275 tRNA(ala) + 150 tRNA(arg) + 247 tRNA(asn) + 233 tRNA(asp) + 25 tRNA(cys) + 230 tRNA(gln) + 298 tRNA(glu) + 207 tRNA(gly) + 115 tRNA(his) + 285 tRNA(ile) + 533 tRNA(leu) + 357 tRNA(lys) + 79 tRNA(met) + 224 tRNA(phe) + 171 tRNA(pro) + 392 tRNA(ser) + 300 tRNA(thr) + 37 tRNA(trp) + 151 tRNA(tyr) + 252 tRNA(val) | cytosol | - | APOB | - Closed in the default model.
MAR05155 | 372 ATP + 6 glycyl-tRNA(gly) + 373 H2O + 11 L-alanyl-tRNA(ala) + 9 L-arginyl-tRNA(arg) + L-asparaginyl-tRNA(asn) + 8 L-aspartyl-tRNA(asp) + 2 L-cysteinyl-tRNA(cys) + 7 L-glutaminyl-tRNA(gln) + 5 L-glutamyl-tRNA(glu) + L-histidyl-tRNA(his) + 4 L-isoleucyl-tRNA(ile) + 20 L-leucyl-tRNA(leu) + 4 L-lysyl-tRNA(lys) + 5 L-methionyl-tRNA(met) + 3 L-phenylalanyl-tRNA(phe) + 9 L-prolyl-tRNA(pro) + 8 L-seryl-tRNA(ser) + 6 L-threonyl-tRNA(thr) + 4 L-tyrosyl-tRNA(tyr) + 11 L-valyl-tRNA(val) -> 372 ADP + apo-[ACP] + 496 H+ + 372 Pi + 11 tRNA(ala) + 9 tRNA(arg) + tRNA(asn) + 8 tRNA(asp) + 2 tRNA(cys) + 7 tRNA(gln) + 5 tRNA(glu) + 6 tRNA(gly) + tRNA(his) + 4 tRNA(ile) + 20 tRNA(leu) + 4 tRNA(lys) + 5 tRNA(met) + 3 tRNA(phe) + 9 tRNA(pro) + 8 tRNA(ser) + 6 tRNA(thr) + 4 tRNA(tyr) + 11 tRNA(val) | cytosol | - | - | - Closed in the default model.
MAR05156 | 261 ATP + 3 glycyl-tRNA(gly) + 262 H2O + 3 L-alanyl-tRNA(ala) + L-arginyl-tRNA(arg) + L-asparaginyl-tRNA(asn) + 13 L-aspartyl-tRNA(asp) + L-cysteinyl-tRNA(cys) + 3 L-glutaminyl-tRNA(gln) + 9 L-glutamyl-tRNA(glu) + L-histidyl-tRNA(his) + 8 L-isoleucyl-tRNA(ile) + 10 L-leucyl-tRNA(leu) + 7 L-lysyl-tRNA(lys) + 5 L-methionyl-tRNA(met) + 3 L-phenylalanyl-tRNA(phe) + 5 L-prolyl-tRNA(pro) + 3 L-seryl-tRNA(ser) + L-threonyl-tRNA(thr) + 4 L-tyrosyl-tRNA(tyr) + 6 L-valyl-tRNA(val) -> 261 ADP + 334 H+ + mitoApo-[ACP] + 261 Pi + 3 tRNA(ala) + tRNA(arg) + tRNA(asn) + 13 tRNA(asp) + tRNA(cys) + 3 tRNA(gln) + 9 tRNA(glu) + 3 tRNA(gly) + tRNA(his) + 8 tRNA(ile) + 10 tRNA(leu) + 7 tRNA(lys) + 5 tRNA(met) + 3 tRNA(phe) + 5 tRNA(pro) + 3 tRNA(ser) + tRNA(thr) + 4 tRNA(tyr) + 6 tRNA(val) | cytosol | - | - | - Closed in the default model.
MAR05157 | 249 ATP + 3 glycyl-tRNA(gly) + 250 H2O + 5 L-alanyl-tRNA(ala) + 4 L-arginyl-tRNA(arg) + L-asparaginyl-tRNA(asn) + 4 L-aspartyl-tRNA(asp) + 3 L-glutaminyl-tRNA(gln) + 8 L-glutamyl-tRNA(glu) + 4 L-isoleucyl-tRNA(ile) + 12 L-leucyl-tRNA(leu) + 9 L-lysyl-tRNA(lys) + 2 L-methionyl-tRNA(met) + 4 L-phenylalanyl-tRNA(phe) + 4 L-prolyl-tRNA(pro) + 9 L-seryl-tRNA(ser) + 3 L-threonyl-tRNA(thr) + L-tryptophanyl-tRNA(trp) + 7 L-valyl-tRNA(val) -> 249 ADP + apoC1 + 333 H+ + 249 Pi + 5 tRNA(ala) + 4 tRNA(arg) + tRNA(asn) + 4 tRNA(asp) + 3 tRNA(gln) + 8 tRNA(glu) + 3 tRNA(gly) + 4 tRNA(ile) + 12 tRNA(leu) + 9 tRNA(lys) + 2 tRNA(met) + 4 tRNA(phe) + 4 tRNA(pro) + 9 tRNA(ser) + 3 tRNA(thr) + tRNA(trp) + 7 tRNA(val) | cytosol | - | APOC1 | - Closed in the default model.
MAR05158 | 303 ATP + 5 glycyl-tRNA(gly) + 304 H2O + 7 L-alanyl-tRNA(ala) + 2 L-arginyl-tRNA(arg) + L-asparaginyl-tRNA(asn) + 4 L-aspartyl-tRNA(asp) + 8 L-glutaminyl-tRNA(gln) + 8 L-glutamyl-tRNA(glu) + L-isoleucyl-tRNA(ile) + 15 L-leucyl-tRNA(leu) + 6 L-lysyl-tRNA(lys) + 3 L-methionyl-tRNA(met) + 4 L-phenylalanyl-tRNA(phe) + 5 L-prolyl-tRNA(pro) + 9 L-seryl-tRNA(ser) + 10 L-threonyl-tRNA(thr) + L-tryptophanyl-tRNA(trp) + 5 L-tyrosyl-tRNA(tyr) + 7 L-valyl-tRNA(val) -> 303 ADP + apoC2 + 400 H+ + 303 Pi + 7 tRNA(ala) + 2 tRNA(arg) + tRNA(asn) + 4 tRNA(asp) + 8 tRNA(gln) + 8 tRNA(glu) + 5 tRNA(gly) + tRNA(ile) + 15 tRNA(leu) + 6 tRNA(lys) + 3 tRNA(met) + 4 tRNA(phe) + 5 tRNA(pro) + 9 tRNA(ser) + 10 tRNA(thr) + tRNA(trp) + 5 tRNA(tyr) + 7 tRNA(val) | cytosol | - | APOC2 | - Closed in the default model.
MAR05159 | 297 ATP + 3 glycyl-tRNA(gly) + 298 H2O + 15 L-alanyl-tRNA(ala) + 4 L-arginyl-tRNA(arg) + 7 L-aspartyl-tRNA(asp) + 6 L-glutaminyl-tRNA(gln) + 5 L-glutamyl-tRNA(glu) + L-histidyl-tRNA(his) + 11 L-leucyl-tRNA(leu) + 6 L-lysyl-tRNA(lys) + 3 L-methionyl-tRNA(met) + 4 L-phenylalanyl-tRNA(phe) + 3 L-prolyl-tRNA(pro) + 12 L-seryl-tRNA(ser) + 5 L-threonyl-tRNA(thr) + 3 L-tryptophanyl-tRNA(trp) + 2 L-tyrosyl-tRNA(tyr) + 9 L-valyl-tRNA(val) -> 297 ADP + apoC3 + 394 H+ + 297 Pi + 15 tRNA(ala) + 4 tRNA(arg) + 7 tRNA(asp) + 6 tRNA(gln) + 5 tRNA(glu) + 3 tRNA(gly) + tRNA(his) + 11 tRNA(leu) + 6 tRNA(lys) + 3 tRNA(met) + 4 tRNA(phe) + 3 tRNA(pro) + 12 tRNA(ser) + 5 tRNA(thr) + 3 tRNA(trp) + 2 tRNA(tyr) + 9 tRNA(val) | cytosol | - | APOC3 | - Closed in the default model.
MAR05160 | 8022 ATP + 262 glycyl-tRNA(gly) + 8023 H2O + 134 L-alanyl-tRNA(ala) + 134 L-arginyl-tRNA(arg) + 138 L-asparaginyl-tRNA(asn) + 176 L-aspartyl-tRNA(asp) + 48 L-cysteinyl-tRNA(cys) + 110 L-glutaminyl-tRNA(gln) + 186 L-glutamyl-tRNA(glu) + 62 L-histidyl-tRNA(his) + 104 L-isoleucyl-tRNA(ile) + 166 L-leucyl-tRNA(leu) + 154 L-lysyl-tRNA(lys) + 48 L-methionyl-tRNA(met) + 98 L-phenylalanyl-tRNA(phe) + 114 L-prolyl-tRNA(pro) + 278 L-seryl-tRNA(ser) + 182 L-threonyl-tRNA(thr) + 60 L-tryptophanyl-tRNA(trp) + 98 L-tyrosyl-tRNA(tyr) + 122 L-valyl-tRNA(val) -> 8022 ADP + fibrinogen + 10622 H+ + 8022 Pi + 134 tRNA(ala) + 134 tRNA(arg) + 138 tRNA(asn) + 176 tRNA(asp) + 48 tRNA(cys) + 110 tRNA(gln) + 186 tRNA(glu) + 262 tRNA(gly) + 62 tRNA(his) + 104 tRNA(ile) + 166 tRNA(leu) + 154 tRNA(lys) + 48 tRNA(met) + 98 tRNA(phe) + 114 tRNA(pro) + 278 tRNA(ser) + 182 tRNA(thr) + 60 tRNA(trp) + 98 tRNA(tyr) + 122 tRNA(val) | cytosol | - | FGA | - Closed in the default model.
MAR05161 | 1218 ATP + 31 glycyl-tRNA(gly) + 1219 H2O + 30 L-alanyl-tRNA(ala) + 9 L-arginyl-tRNA(arg) + 21 L-asparaginyl-tRNA(asn) + 25 L-aspartyl-tRNA(asp) + 12 L-cysteinyl-tRNA(cys) + 17 L-glutaminyl-tRNA(gln) + 25 L-glutamyl-tRNA(glu) + 13 L-histidyl-tRNA(his) + 18 L-isoleucyl-tRNA(ile) + 31 L-leucyl-tRNA(leu) + 35 L-lysyl-tRNA(lys) + 5 L-methionyl-tRNA(met) + 8 L-phenylalanyl-tRNA(phe) + 21 L-prolyl-tRNA(pro) + 18 L-seryl-tRNA(ser) + 22 L-threonyl-tRNA(thr) + 8 L-tryptophanyl-tRNA(trp) + 21 L-tyrosyl-tRNA(tyr) + 36 L-valyl-tRNA(val) -> 1218 ADP + 1618 H+ + haptoglobin + 1218 Pi + 30 tRNA(ala) + 9 tRNA(arg) + 21 tRNA(asn) + 25 tRNA(asp) + 12 tRNA(cys) + 17 tRNA(gln) + 25 tRNA(glu) + 31 tRNA(gly) + 13 tRNA(his) + 18 tRNA(ile) + 31 tRNA(leu) + 35 tRNA(lys) + 5 tRNA(met) + 8 tRNA(phe) + 21 tRNA(pro) + 18 tRNA(ser) + 22 tRNA(thr) + 8 tRNA(trp) + 21 tRNA(tyr) + 36 tRNA(val) | cytosol | - | - | - Closed in the default model.
MAR05162 | 2430 ATP + 62 glycyl-tRNA(gly) + 2431 H2O + 37 L-alanyl-tRNA(ala) + 42 L-arginyl-tRNA(arg) + 40 L-asparaginyl-tRNA(asn) + 36 L-aspartyl-tRNA(asp) + 48 L-cysteinyl-tRNA(cys) + 31 L-glutaminyl-tRNA(gln) + 56 L-glutamyl-tRNA(glu) + 24 L-histidyl-tRNA(his) + 22 L-isoleucyl-tRNA(ile) + 48 L-leucyl-tRNA(leu) + 49 L-lysyl-tRNA(lys) + 11 L-methionyl-tRNA(met) + 21 L-phenylalanyl-tRNA(phe) + 69 L-prolyl-tRNA(pro) + 56 L-seryl-tRNA(ser) + 61 L-threonyl-tRNA(thr) + 19 L-tryptophanyl-tRNA(trp) + 30 L-tyrosyl-tRNA(tyr) + 48 L-valyl-tRNA(val) -> 2430 ADP + 3239 H+ + 2430 Pi + plasminogen + 37 tRNA(ala) + 42 tRNA(arg) + 40 tRNA(asn) + 36 tRNA(asp) + 48 tRNA(cys) + 31 tRNA(gln) + 56 tRNA(glu) + 62 tRNA(gly) + 24 tRNA(his) + 22 tRNA(ile) + 48 tRNA(leu) + 49 tRNA(lys) + 11 tRNA(met) + 21 tRNA(phe) + 69 tRNA(pro) + 56 tRNA(ser) + 61 tRNA(thr) + 19 tRNA(trp) + 30 tRNA(tyr) + 48 tRNA(val) | cytosol | - | PLG | - Closed in the default model.
MAR05163 | 1866 ATP + 49 glycyl-tRNA(gly) + 1867 H2O + 42 L-alanyl-tRNA(ala) + 44 L-arginyl-tRNA(arg) + 25 L-asparaginyl-tRNA(asn) + 35 L-aspartyl-tRNA(asp) + 26 L-cysteinyl-tRNA(cys) + 26 L-glutaminyl-tRNA(gln) + 51 L-glutamyl-tRNA(glu) + 13 L-histidyl-tRNA(his) + 22 L-isoleucyl-tRNA(ile) + 51 L-leucyl-tRNA(leu) + 29 L-lysyl-tRNA(lys) + 9 L-methionyl-tRNA(met) + 21 L-phenylalanyl-tRNA(phe) + 33 L-prolyl-tRNA(pro) + 38 L-seryl-tRNA(ser) + 36 L-threonyl-tRNA(thr) + 14 L-tryptophanyl-tRNA(trp) + 21 L-tyrosyl-tRNA(tyr) + 37 L-valyl-tRNA(val) -> 1866 ADP + 2475 H+ + 1866 Pi + prothrombin + 42 tRNA(ala) + 44 tRNA(arg) + 25 tRNA(asn) + 35 tRNA(asp) + 26 tRNA(cys) + 26 tRNA(gln) + 51 tRNA(glu) + 49 tRNA(gly) + 13 tRNA(his) + 22 tRNA(ile) + 51 tRNA(leu) + 29 tRNA(lys) + 9 tRNA(met) + 21 tRNA(phe) + 33 tRNA(pro) + 38 tRNA(ser) + 36 tRNA(thr) + 14 tRNA(trp) + 21 tRNA(tyr) + 37 tRNA(val) | cytosol | - | F2 | - Closed in the default model.
MAR05164 | 2094 ATP + 52 glycyl-tRNA(gly) + 2095 H2O + 61 L-alanyl-tRNA(ala) + 27 L-arginyl-tRNA(arg) + 34 L-asparaginyl-tRNA(asn) + 45 L-aspartyl-tRNA(asp) + 40 L-cysteinyl-tRNA(cys) + 17 L-glutaminyl-tRNA(gln) + 42 L-glutamyl-tRNA(glu) + 19 L-histidyl-tRNA(his) + 15 L-isoleucyl-tRNA(ile) + 65 L-leucyl-tRNA(leu) + 58 L-lysyl-tRNA(lys) + 10 L-methionyl-tRNA(met) + 28 L-phenylalanyl-tRNA(phe) + 32 L-prolyl-tRNA(pro) + 41 L-seryl-tRNA(ser) + 30 L-threonyl-tRNA(thr) + 8 L-tryptophanyl-tRNA(trp) + 26 L-tyrosyl-tRNA(tyr) + 48 L-valyl-tRNA(val) -> MAM00186c + 2094 ADP + 2790 H+ + 2094 Pi + 61 tRNA(ala) + 27 tRNA(arg) + 34 tRNA(asn) + 45 tRNA(asp) + 40 tRNA(cys) + 17 tRNA(gln) + 42 tRNA(glu) + 52 tRNA(gly) + 19 tRNA(his) + 15 tRNA(ile) + 65 tRNA(leu) + 58 tRNA(lys) + 10 tRNA(met) + 28 tRNA(phe) + 32 tRNA(pro) + 41 tRNA(ser) + 30 tRNA(thr) + 8 tRNA(trp) + 26 tRNA(tyr) + 48 tRNA(val) | cytosol | - | TFRC | -
MAR05165 | 951 ATP + 18 glycyl-tRNA(gly) + 952 H2O + 39 L-alanyl-tRNA(ala) + 34 L-arginyl-tRNA(arg) + L-asparaginyl-tRNA(asn) + 11 L-aspartyl-tRNA(asp) + 2 L-cysteinyl-tRNA(cys) + 32 L-glutaminyl-tRNA(gln) + 40 L-glutamyl-tRNA(glu) + 2 L-histidyl-tRNA(his) + 2 L-isoleucyl-tRNA(ile) + 41 L-leucyl-tRNA(leu) + 13 L-lysyl-tRNA(lys) + 8 L-methionyl-tRNA(met) + 4 L-phenylalanyl-tRNA(phe) + 8 L-prolyl-tRNA(pro) + 14 L-seryl-tRNA(ser) + 12 L-threonyl-tRNA(thr) + 8 L-tryptophanyl-tRNA(trp) + 4 L-tyrosyl-tRNA(tyr) + 24 L-valyl-tRNA(val) -> 951 ADP + apoE + 1264 H+ + 951 Pi + 39 tRNA(ala) + 34 tRNA(arg) + tRNA(asn) + 11 tRNA(asp) + 2 tRNA(cys) + 32 tRNA(gln) + 40 tRNA(glu) + 18 tRNA(gly) + 2 tRNA(his) + 2 tRNA(ile) + 41 tRNA(leu) + 13 tRNA(lys) + 8 tRNA(met) + 4 tRNA(phe) + 8 tRNA(pro) + 14 tRNA(ser) + 12 tRNA(thr) + 8 tRNA(trp) + 4 tRNA(tyr) + 24 tRNA(val) | cytosol | - | APOE | -
MAR05166 | 801 ATP + 11 glycyl-tRNA(gly) + 802 H2O + 23 L-alanyl-tRNA(ala) + 17 L-arginyl-tRNA(arg) + 5 L-asparaginyl-tRNA(asn) + 16 L-aspartyl-tRNA(asp) + 19 L-glutaminyl-tRNA(gln) + 30 L-glutamyl-tRNA(glu) + 6 L-histidyl-tRNA(his) + 41 L-leucyl-tRNA(leu) + 22 L-lysyl-tRNA(lys) + 4 L-methionyl-tRNA(met) + 8 L-phenylalanyl-tRNA(phe) + 10 L-prolyl-tRNA(pro) + 16 L-seryl-tRNA(ser) + 12 L-threonyl-tRNA(thr) + 5 L-tryptophanyl-tRNA(trp) + 7 L-tyrosyl-tRNA(tyr) + 15 L-valyl-tRNA(val) -> 801 ADP + apoA1 + 1061 H+ + 801 Pi + 23 tRNA(ala) + 17 tRNA(arg) + 5 tRNA(asn) + 16 tRNA(asp) + 19 tRNA(gln) + 30 tRNA(glu) + 11 tRNA(gly) + 6 tRNA(his) + 41 tRNA(leu) + 22 tRNA(lys) + 4 tRNA(met) + 8 tRNA(phe) + 10 tRNA(pro) + 16 tRNA(ser) + 12 tRNA(thr) + 5 tRNA(trp) + 7 tRNA(tyr) + 15 tRNA(val) | cytosol | 3.4.24.19 | BMP1 | -
MAR05167 | 315 ATP + 5 glycyl-tRNA(gly) + 316 H2O + 8 L-alanyl-tRNA(ala) + 3 L-asparaginyl-tRNA(asn) + 7 L-aspartyl-tRNA(asp) + 5 L-cysteinyl-tRNA(cys) + 5 L-glutaminyl-tRNA(gln) + 10 L-glutamyl-tRNA(glu) + L-histidyl-tRNA(his) + 4 L-isoleucyl-tRNA(ile) + 6 L-leucyl-tRNA(leu) + 12 L-lysyl-tRNA(lys) + 3 L-methionyl-tRNA(met) + 9 L-phenylalanyl-tRNA(phe) + 3 L-prolyl-tRNA(pro) + 7 L-seryl-tRNA(ser) + 4 L-threonyl-tRNA(thr) + L-tryptophanyl-tRNA(trp) + L-tyrosyl-tRNA(tyr) + 11 L-valyl-tRNA(val) -> 315 ADP + 415 H+ + 315 Pi + thioredoxin + 8 tRNA(ala) + 3 tRNA(asn) + 7 tRNA(asp) + 5 tRNA(cys) + 5 tRNA(gln) + 10 tRNA(glu) + 5 tRNA(gly) + tRNA(his) + 4 tRNA(ile) + 6 tRNA(leu) + 12 tRNA(lys) + 3 tRNA(met) + 9 tRNA(phe) + 3 tRNA(pro) + 7 tRNA(ser) + 4 tRNA(thr) + tRNA(trp) + tRNA(tyr) + 11 tRNA(val) | cytosol | - | - | 14702039, 15164053, 16097034, 1874447, 1998498, 2176490, 2785919, 3170595 Closed in the default model.
MAR05168 | 498 ATP + 10 glycyl-tRNA(gly) + 499 H2O + 11 L-alanyl-tRNA(ala) + 9 L-arginyl-tRNA(arg) + 4 L-asparaginyl-tRNA(asn) + 12 L-aspartyl-tRNA(asp) + 3 L-cysteinyl-tRNA(cys) + 10 L-glutaminyl-tRNA(gln) + 6 L-glutamyl-tRNA(glu) + 3 L-histidyl-tRNA(his) + 9 L-isoleucyl-tRNA(ile) + 15 L-leucyl-tRNA(leu) + 11 L-lysyl-tRNA(lys) + 4 L-methionyl-tRNA(met) + 6 L-phenylalanyl-tRNA(phe) + 12 L-prolyl-tRNA(pro) + 8 L-seryl-tRNA(ser) + 12 L-threonyl-tRNA(thr) + 2 L-tryptophanyl-tRNA(trp) + 2 L-tyrosyl-tRNA(tyr) + 17 L-valyl-tRNA(val) -> 498 ADP + 666 H+ + mitothioredoxin + 498 Pi + 11 tRNA(ala) + 9 tRNA(arg) + 4 tRNA(asn) + 12 tRNA(asp) + 3 tRNA(cys) + 10 tRNA(gln) + 6 tRNA(glu) + 10 tRNA(gly) + 3 tRNA(his) + 9 tRNA(ile) + 15 tRNA(leu) + 11 tRNA(lys) + 4 tRNA(met) + 6 tRNA(phe) + 12 tRNA(pro) + 8 tRNA(ser) + 12 tRNA(thr) + 2 tRNA(trp) + 2 tRNA(tyr) + 17 tRNA(val) | cytosol | - | - | 10591208, 12032145, 12080052, 15461802, 15489334, 16195549 Closed in the default model.
MAR05169 | 855 ATP + 21 glycyl-tRNA(gly) + 856 H2O + 21 L-alanyl-tRNA(ala) + 20 L-arginyl-tRNA(arg) + 11 L-asparaginyl-tRNA(asn) + 10 L-aspartyl-tRNA(asp) + 5 L-cysteinyl-tRNA(cys) + 17 L-glutaminyl-tRNA(gln) + 22 L-glutamyl-tRNA(glu) + 6 L-histidyl-tRNA(his) + 10 L-isoleucyl-tRNA(ile) + 31 L-leucyl-tRNA(leu) + 19 L-lysyl-tRNA(lys) + 12 L-methionyl-tRNA(met) + 6 L-phenylalanyl-tRNA(phe) + 12 L-prolyl-tRNA(pro) + 20 L-seryl-tRNA(ser) + 12 L-threonyl-tRNA(thr) + 5 L-tryptophanyl-tRNA(trp) + 4 L-tyrosyl-tRNA(tyr) + 21 L-valyl-tRNA(val) -> 855 ADP + 1147 H+ + 855 Pi + STAR + 21 tRNA(ala) + 20 tRNA(arg) + 11 tRNA(asn) + 10 tRNA(asp) + 5 tRNA(cys) + 17 tRNA(gln) + 22 tRNA(glu) + 21 tRNA(gly) + 6 tRNA(his) + 10 tRNA(ile) + 31 tRNA(leu) + 19 tRNA(lys) + 12 tRNA(met) + 6 tRNA(phe) + 12 tRNA(pro) + 20 tRNA(ser) + 12 tRNA(thr) + 5 tRNA(trp) + 4 tRNA(tyr) + 21 tRNA(val) | cytosol | - | - | - Closed in the default model.
MAR05170 | 579 ATP + 13 glycyl-tRNA(gly) + 580 H2O + 10 L-alanyl-tRNA(ala) + 4 L-arginyl-tRNA(arg) + 3 L-asparaginyl-tRNA(asn) + 9 L-aspartyl-tRNA(asp) + 8 L-cysteinyl-tRNA(cys) + 4 L-glutaminyl-tRNA(gln) + 11 L-glutamyl-tRNA(glu) + 3 L-histidyl-tRNA(his) + 12 L-isoleucyl-tRNA(ile) + 28 L-leucyl-tRNA(leu) + 11 L-lysyl-tRNA(lys) + 4 L-methionyl-tRNA(met) + 5 L-phenylalanyl-tRNA(phe) + 19 L-prolyl-tRNA(pro) + 20 L-seryl-tRNA(ser) + 10 L-threonyl-tRNA(thr) + 3 L-tryptophanyl-tRNA(trp) + 4 L-tyrosyl-tRNA(tyr) + 12 L-valyl-tRNA(val) -> 579 ADP + GM2A + 767 H+ + 579 Pi + 10 tRNA(ala) + 4 tRNA(arg) + 3 tRNA(asn) + 9 tRNA(asp) + 8 tRNA(cys) + 4 tRNA(gln) + 11 tRNA(glu) + 13 tRNA(gly) + 3 tRNA(his) + 12 tRNA(ile) + 28 tRNA(leu) + 11 tRNA(lys) + 4 tRNA(met) + 5 tRNA(phe) + 19 tRNA(pro) + 20 tRNA(ser) + 10 tRNA(thr) + 3 tRNA(trp) + 4 tRNA(tyr) + 12 tRNA(val) | cytosol | - | - | - Closed in the default model.
MAR05171 | 975 ATP + 28 glycyl-tRNA(gly) + 976 H2O + 38 L-alanyl-tRNA(ala) + 23 L-arginyl-tRNA(arg) + 5 L-asparaginyl-tRNA(asn) + 14 L-aspartyl-tRNA(asp) + 6 L-cysteinyl-tRNA(cys) + 7 L-glutaminyl-tRNA(gln) + 15 L-glutamyl-tRNA(glu) + 10 L-histidyl-tRNA(his) + 6 L-isoleucyl-tRNA(ile) + 37 L-leucyl-tRNA(leu) + 14 L-lysyl-tRNA(lys) + 14 L-methionyl-tRNA(met) + 10 L-phenylalanyl-tRNA(phe) + 26 L-prolyl-tRNA(pro) + 25 L-seryl-tRNA(ser) + 10 L-threonyl-tRNA(thr) + 3 L-tryptophanyl-tRNA(trp) + 14 L-tyrosyl-tRNA(tyr) + 20 L-valyl-tRNA(val) -> 975 ADP + apocytochrome-C + 1308 H+ + 975 Pi + 38 tRNA(ala) + 23 tRNA(arg) + 5 tRNA(asn) + 14 tRNA(asp) + 6 tRNA(cys) + 7 tRNA(gln) + 15 tRNA(glu) + 28 tRNA(gly) + 10 tRNA(his) + 6 tRNA(ile) + 37 tRNA(leu) + 14 tRNA(lys) + 14 tRNA(met) + 10 tRNA(phe) + 26 tRNA(pro) + 25 tRNA(ser) + 10 tRNA(thr) + 3 tRNA(trp) + 14 tRNA(tyr) + 20 tRNA(val) | cytosol | - | - | - Closed in the default model.
MAR05172 | 1050 ATP + 18 glycyl-tRNA(gly) + 1051 H2O + 22 L-alanyl-tRNA(ala) + 12 L-arginyl-tRNA(arg) + 12 L-asparaginyl-tRNA(asn) + 26 L-aspartyl-tRNA(asp) + 6 L-cysteinyl-tRNA(cys) + 14 L-glutaminyl-tRNA(gln) + 15 L-glutamyl-tRNA(glu) + 9 L-histidyl-tRNA(his) + 12 L-isoleucyl-tRNA(ile) + 39 L-leucyl-tRNA(leu) + 18 L-lysyl-tRNA(lys) + 8 L-methionyl-tRNA(met) + 20 L-phenylalanyl-tRNA(phe) + 15 L-prolyl-tRNA(pro) + 31 L-seryl-tRNA(ser) + 25 L-threonyl-tRNA(thr) + 7 L-tryptophanyl-tRNA(trp) + 13 L-tyrosyl-tRNA(tyr) + 28 L-valyl-tRNA(val) -> 1050 ADP + glycogenin + 1389 H+ + 1050 Pi + 22 tRNA(ala) + 12 tRNA(arg) + 12 tRNA(asn) + 26 tRNA(asp) + 6 tRNA(cys) + 14 tRNA(gln) + 15 tRNA(glu) + 18 tRNA(gly) + 9 tRNA(his) + 12 tRNA(ile) + 39 tRNA(leu) + 18 tRNA(lys) + 8 tRNA(met) + 20 tRNA(phe) + 15 tRNA(pro) + 31 tRNA(ser) + 25 tRNA(thr) + 7 tRNA(trp) + 13 tRNA(tyr) + 28 tRNA(val) | cytosol | - | - | 10395894, 10721716, 15489334, 8602861, 8661012 Closed in the default model.
MAR05174 | 1425 ATP + 32 glycyl-tRNA(gly) + 1426 H2O + 34 L-alanyl-tRNA(ala) + 22 L-arginyl-tRNA(arg) + 20 L-asparaginyl-tRNA(asn) + 22 L-aspartyl-tRNA(asp) + 10 L-cysteinyl-tRNA(cys) + 13 L-glutaminyl-tRNA(gln) + 31 L-glutamyl-tRNA(glu) + 16 L-histidyl-tRNA(his) + 25 L-isoleucyl-tRNA(ile) + 38 L-leucyl-tRNA(leu) + 35 L-lysyl-tRNA(lys) + 7 L-methionyl-tRNA(met) + 21 L-phenylalanyl-tRNA(phe) + 20 L-prolyl-tRNA(pro) + 43 L-seryl-tRNA(ser) + 25 L-threonyl-tRNA(thr) + 9 L-tryptophanyl-tRNA(trp) + 17 L-tyrosyl-tRNA(tyr) + 35 L-valyl-tRNA(val) -> 1425 ADP + 1904 H+ + LPL + 1425 Pi + 34 tRNA(ala) + 22 tRNA(arg) + 20 tRNA(asn) + 22 tRNA(asp) + 10 tRNA(cys) + 13 tRNA(gln) + 31 tRNA(glu) + 32 tRNA(gly) + 16 tRNA(his) + 25 tRNA(ile) + 38 tRNA(leu) + 35 tRNA(lys) + 7 tRNA(met) + 21 tRNA(phe) + 20 tRNA(pro) + 43 tRNA(ser) + 25 tRNA(thr) + 9 tRNA(trp) + 17 tRNA(tyr) + 35 tRNA(val) | cytosol | - | - | - Closed in the default model.
PROTEIN_BS | 0.6 alanine + 0.377 arginine + 0.2881 asparagine + 0.359 aspartate + 0.145 cysteine + 0.386 glutamate + 0.322 glutamine + 0.538 glycine + 0.143 histidine + 0.324 isoleucine + 0.564 leucine + 0.57 lysine + 0.138 methionine + 0.219 phenylalanine + 0.313 proline + 0.43 serine + 0.386 threonine + 0.044 tryptophan + 0.182 tyrosine + 0.416 valine -> [protein] | cytosol | - | - | -